One subsystem of 469616.30 (emmamglass/PATHGENN), a genome-scale metabolic model of Fusobacterium mortiferum ATCC 9817: 57 reactions and 48 genes.
The model file names no subsystems; reactions are grouped by the subsystem or pathway that their identifiers have in BiGG, VMH, KEGG or MetaCyc, so a group may be only a fragment of its pathway.
The model names genes by KEGG entries, such as fmo:C4N19_08020. These are probably homologs, not this organism's own genes.

reaction | equation | compartment | EC | gene rule | PMID
3-Hydroxypropionate:Nadp+ Oxidoreductase | Hydracrylic acid + NADP <-> 3-Oxopropanoate + NADPH + H+ | cytosol | 1.1.1.-, 1.1.1.298 | fmo:C4N19_08020 or efe:EFER_1536 or amyt:AMYT_0392 | -
CARBPSYN-RXN | H2CO3 + H2O + 2 ATP + L-Glutamine -> Carbamoylphosphate + 2 ADP + Phosphate + L-Glutamate + 2 H+ | cytosol | 6.3.5.5 | fmo:C4N19_10825 or fmo:C4N19_10820 | -
ASPCARBTRANS-RXN | L-Aspartate + Carbamoylphosphate -> Phosphate + H+ + N-Carbamoyl-L-aspartate | cytosol | 2.1.3.2 | fmo:C4N19_10380 | -
Dihydroorotase | N-Carbamoyl-L-aspartate + H+ <-> H2O + S-Dihydroorotate | cytosol | 3.5.2.3 | fmo:C4N19_01630 or fmo:C4N19_10360 | -
(S)-Dihydroorotate:Nad+ Oxidoreductase | S-Dihydroorotate + NAD <-> Orotate + NADH + H+ | cytosol | 1.3.1.14, 1.3.3.2 | fmo:C4N19_10370 or tsu:Tresu_2513 | -
OPRT | Orotidylic acid + PPi + H+ <-> PRPP + Orotate | cytosol | 2.4.2.10 | mig:Metig_1034 or fmo:C4N19_10355 | -
UMP diphosphorylase | Uracil + PRPP -> PPi + H+ + UMP | cytosol | 2.4.2.9 | fmo:C4N19_00625 | -
Ump Kinase | ATP + H+ + UMP <-> ADP + UDP | cytosol | 2.7.4.14, 2.7.4.22, 2.7.4.4 | fmo:C4N19_04265 or fmo:C4N19_01905 | -
ITP:uridine 5'-phosphotransferase | Uridine + ITP <-> IDP + H+ + UMP | cytosol | 2.7.1.48 | fmo:C4N19_12220 or tpx:Turpa_2698 or fmo:C4N19_07410 | -
ITP:cytidine 5'-phosphotransferase | ITP + Cytidine <-> CMP + H+ + IDP | cytosol | 2.7.1.48 | fmo:C4N19_12220 or tpx:Turpa_2698 or fmo:C4N19_07410 | -
dUTP:uridine 5'-phosphotransferase | Uridine + dUTP <-> dUDP + H+ + UMP | cytosol | 2.7.1.48 | fmo:C4N19_12220 or tpx:Turpa_2698 or fmo:C4N19_07410 | -
dGTP:uridine 5'-phosphotransferase | dGTP + Uridine <-> H+ + UMP + dGDP | cytosol | 2.7.1.48 | fmo:C4N19_12220 or tpx:Turpa_2698 or fmo:C4N19_07410 | -
GTP:uridine 5'-phosphotransferase | GTP + Uridine <-> GDP + H+ + UMP | cytosol | 2.7.1.48 | fmo:C4N19_12220 or tpx:Turpa_2698 or fmo:C4N19_07410 | -
UTP:uridine 5'-phosphotransferase | UTP + Uridine <-> UDP + H+ + UMP | cytosol | 2.7.1.48 | fmo:C4N19_12220 or tpx:Turpa_2698 or fmo:C4N19_07410 | -
dCTP:uridine 5'-phosphotransferase | Uridine + dCTP <-> H+ + UMP + dCDP | cytosol | 2.7.1.48 | fmo:C4N19_12220 or tpx:Turpa_2698 or fmo:C4N19_07410 | -
dTTP:uridine 5'-phosphotransferase | Uridine + TTP <-> H+ + UMP + dTDP | cytosol | 2.7.1.48 | fmo:C4N19_12220 or tpx:Turpa_2698 or fmo:C4N19_07410 | -
ATP:uridine 5'-phosphotransferase | ATP + Uridine <-> ADP + H+ + UMP | cytosol | 2.7.1.48 | fmo:C4N19_12220 or tpx:Turpa_2698 or fmo:C4N19_07410 | -
dATP:uridine 5'-phosphotransferase | dATP + Uridine <-> H+ + UMP + dADP | cytosol | 2.7.1.48 | fmo:C4N19_12220 or tpx:Turpa_2698 or fmo:C4N19_07410 | -
dATP:cytidine 5'-phosphotransferase | dATP + Cytidine <-> dADP + CMP + H+ | cytosol | 2.7.1.48 | fmo:C4N19_12220 or tpx:Turpa_2698 or fmo:C4N19_07410 | -
dTTP:cytidine 5'-phosphotransferase | TTP + Cytidine <-> dTDP + CMP + H+ | cytosol | 2.7.1.48 | fmo:C4N19_12220 or tpx:Turpa_2698 or fmo:C4N19_07410 | -
Thymidylate Kinase | ATP + H+ + dTMP <-> ADP + dTDP | cytosol | 2.7.4.12, 2.7.4.13, 2.7.4.9 | fmo:C4N19_01865 | -
Cytidylate Kinase | ATP + H+ + dCMP <-> dCDP + ADP | cytosol | 2.7.4.14, 2.7.4.25 | fmo:C4N19_04265 | -
dCTP:cytidine 5'-phosphotransferase | Cytidine + dCTP <-> CMP + H+ + dCDP | cytosol | 2.7.1.48 | fmo:C4N19_12220 or tpx:Turpa_2698 or fmo:C4N19_07410 | -
2'-Deoxycytidine diphosphate:oxidized-thioredoxin 2'-oxidoreductase | CDP + trdrd <-> H2O + dCDP + trdox | cytosol | 1.17.4.1 | fmo:C4N19_07555 or fmo:C4N19_07560 or amt:Amet_4520 or fmo:C4N19_07650 | -
Thioredoxin Reductase (Nadph) | trdox + NADPH + H+ <-> trdrd + NADP | cytosol | 1.6.4.5, 1.8.1.9 | psim:KR76_26690 or fmo:C4N19_12680 or fmo:C4N19_05435 or cyc:PCC7424_3812 | -
2'-Deoxyuridine 5'-diphosphate:oxidized-thioredoxin | UDP + trdrd <-> H2O + dUDP + trdox | cytosol | 1.17.4.1 | fmo:C4N19_07555 or fmo:C4N19_07560 or amt:Amet_4520 or fmo:C4N19_07650 | -
dUTP:cytidine 5'-phosphotransferase | dUTP + Cytidine <-> CMP + H+ + dUDP | cytosol | 2.7.1.48 | fmo:C4N19_12220 or tpx:Turpa_2698 or fmo:C4N19_07410 | -
ATP:dUMP phosphotransferase | ATP + H+ + dUMP <-> ADP + dUDP | cytosol | 2.7.4.4, 2.7.4.9 | fmo:C4N19_01865 | -
dGTP:cytidine 5'-phosphotransferase | dGTP + Cytidine <-> CMP + H+ + dGDP | cytosol | 2.7.1.48 | fmo:C4N19_12220 or tpx:Turpa_2698 or fmo:C4N19_07410 | -
Dcmp Aminohydrolase | dCMP + H2O + H+ <-> NH3 + dUMP | cytosol | 3.5.4.12 | fmo:C4N19_03570 | -
5,10-Methylenetetrahydrofolate:dUMP C-methyltransferase | 5-10-Methylenetetrahydrofolate + dUMP -> dTMP + Dihydrofolate | cytosol | 2.1.1.45 | lbj:LBJ_0746 or fmo:C4N19_05350 | -
ATP:thymidine 5'-phosphotransferase | Thymidine + ATP <-> dTMP + ADP + H+ | cytosol | 2.7.1.21 | fmo:C4N19_08665 | -
ATP:deoxyuridine 5'-phosphotransferase | Deoxyuridine + ATP <-> ADP + H+ + dUMP | cytosol | 2.7.1.21 | fmo:C4N19_08665 | -
Dctp Deaminase | dCTP + H2O + H+ <-> NH3 + dUTP | cytosol | 3.5.4.13 | fmo:C4N19_01060 | -
Dutp Pyrophosphatase | dUTP + H2O -> dUMP + PPi + 2 H+ | cytosol | 3.6.1.19, 3.6.1.23 | gct:GC56T3_0826 or pbq:C3V37_07720 or fmo:C4N19_12275 or fmo:C4N19_12480 or foh:FORMA_01360 | -
Cytidylate Kinase | ATP + CMP + H+ <-> CDP + ADP | cytosol | 2.7.4.14, 2.7.4.25 | fmo:C4N19_04265 | -
ATP:cytidine 5'-phosphotransferase | ATP + Cytidine <-> ADP + CMP + H+ | cytosol | 2.7.1.-, 2.7.1.213, 2.7.1.48 | fmo:C4N19_12220 or tpx:Turpa_2698 or fmo:C4N19_07410 | -
GTP:cytidine 5'-phosphotransferase | GTP + Cytidine <-> GDP + CMP + H+ | cytosol | 2.7.1.-, 2.7.1.48 | fmo:C4N19_12220 or tpx:Turpa_2698 or fmo:C4N19_07410 | -
Deoxycytidine aminohydrolase | Deoxycytidine + H2O + H+ <-> NH3 + Deoxyuridine | cytosol | 3.5.4.14, 3.5.4.5 | fmo:C4N19_04145 | -
deoxyuridine:orthophosphate 2-deoxy-D-ribosyltransferase | Phosphate + Deoxyuridine <-> Uracil + deoxyribose-1-phosphate | cytosol | 2.4.2.1, 2.4.2.23, 2.4.2.3 | fmo:C4N19_04140 or fmo:C4N19_04155 | -
Uridine:Phosphate Alpha-D-Ribosyltransferase | Phosphate + Uridine <-> Uracil + Ribose 1-phosphate | cytosol | 2.4.2.2, 2.4.2.3 | fmo:C4N19_04155 | -
Cytidine Deaminase | H2O + H+ + Cytidine <-> NH3 + Uridine | cytosol | 3.5.4.5 | fmo:C4N19_04145 | -
Udpglucose Pyrophosphohydrolase | H2O + UDP-glucose -> 2 H+ + Glucose-1-phosphate + UMP | cytosol | 3.6.1.45, 3.6.1.8, 3.6.1.9 | nah:F5544_28270 | -
ODCase | H+ + Orotidylic acid -> CO2 + UMP | cytosol | 4.1.1.23 | fmo:C4N19_10365 | -
5-Methylcytosine aminohydrolase | 5-Methylcytosine + H2O + H+ <-> Thymine + NH3 | cytosol | 3.5.4.1 | loki:Lokiarch_40350 | -
Cytosine aminohydrolase | Cytosine + H2O + H+ -> NH3 + Uracil | cytosol | 3.5.4.1 | loki:Lokiarch_40350 | -
Dihydropyrimidinase | Hydrouracil + H2O <-> 3-Ureidopropanoate + H+ | cytosol | 3.5.2.2 | fmo:C4N19_00295 | -
Beta-ureidopropionase | H2O + 2 H+ + 3-Ureidopropanoate -> beta-Alanine + CO2 + NH3 | cytosol | 3.5.1.6 | fmo:C4N19_05420 | -
5,6-Dihydrothymine amidohydrolase | Dihydrothymine + H2O <-> 3-Ureidoisobutyrate + H+ | cytosol | 3.5.2.2 | fmo:C4N19_00295 | -
3-Ureidoisobutyrate amidohydrolase | H2O + 2 H+ + 3-Ureidoisobutyrate -> L-3-Amino-isobutyrate + CO2 + NH3 | cytosol | 3.5.1.6 | fmo:C4N19_05420 | -
ATP:pseudouridine 5'-phosphotransferase | Pseudouridine + ATP <-> Pseudouridine 5'-phosphate + ADP + H+ | cytosol | 2.7.1.83 | swo:Swol_1264 | -
CTP synthase | H2O + ATP + L-Glutamine + UTP -> ADP + Phosphate + L-Glutamate + CTP + 2 H+ | cytosol | 6.3.4.2 | hhm:BN341_18130 or fmo:C4N19_09560 | -
CTP aminohydrolase | H2O + CTP + H+ <-> NH3 + UTP | cytosol | 3.5.4.13 | fmo:C4N19_01060 | -
Utp:Ammonia Ligase (Adp-Forming) | ATP + NH3 + UTP -> ADP + Phosphate + CTP + 2 H+ | cytosol | 6.3.4.2 | hhm:BN341_18130 or fmo:C4N19_09560 | -
Ctp Diphosphohydrolase (Diphosphate-Forming) | CTP + H2O -> PPi + CMP + 2 H+ | cytosol | 3.6.1.-, 3.6.1.65, 3.6.1.8 | nah:F5544_28270 | -
UTP:cytidine 5'-phosphotransferase | UTP + Cytidine <-> UDP + CMP + H+ | cytosol | 2.7.1.48 | fmo:C4N19_12220 or tpx:Turpa_2698 or fmo:C4N19_07410 | -
Uridine triphosphate pyrophosphohydrolase | H2O + UTP -> PPi + 2 H+ + UMP | cytosol | 3.6.1.19, 3.6.1.8 | nah:F5544_28270 | -

Genes: gct:GC56T3_0826, pbq:C3V37_07720, fmo:C4N19_12275, fmo:C4N19_12480, foh:FORMA_01360, fmo:C4N19_10370, tsu:Tresu_2513, fmo:C4N19_08020, efe:EFER_1536, amyt:AMYT_0392, fmo:C4N19_10825, fmo:C4N19_10820, hhm:BN341_18130, fmo:C4N19_09560, fmo:C4N19_03570, lbj:LBJ_0746, fmo:C4N19_05350, fmo:C4N19_08665, fmo:C4N19_01060, fmo:C4N19_01630, fmo:C4N19_10360, fmo:C4N19_04265, fmo:C4N19_01905, fmo:C4N19_12220, tpx:Turpa_2698, fmo:C4N19_07410, psim:KR76_26690, fmo:C4N19_12680, fmo:C4N19_05435, cyc:PCC7424_3812, fmo:C4N19_01865, fmo:C4N19_00625, fmo:C4N19_04145, fmo:C4N19_10380, nah:F5544_28270, mig:Metig_1034, fmo:C4N19_10355, fmo:C4N19_07555, fmo:C4N19_07560, amt:Amet_4520, fmo:C4N19_07650, fmo:C4N19_10365, loki:Lokiarch_40350, fmo:C4N19_04140, fmo:C4N19_04155, fmo:C4N19_00295, swo:Swol_1264, fmo:C4N19_05420

Subsystem: Pyrimidine metabolism